Miscellaneous in Homo sapiens
Subsystem of blankName (kaist-sbml/BtaSBML2964), a genome-scale metabolic model of Homo sapiens. It holds 85 reactions and 73 genes.

1. carbonate hydro-lyase (carbon-dioxide-forming), EC 4.2.1.1
   CO2 + H2O ⇌ carbonate  (extracellular)
   Genes: CA12 or CA2 or CA9 or CA14 or CA6 or CA1 or NAE1 or CA3 or CA4 or CA7 or CA5B or CA5A or CA8
   Evidence: PMID 10938543, 11493685, 12713833, 12747791, 14640555, 17259996, 17504134, 17826101, 7011879, 7672338

2. MAR05409
   carbonate → H+ + HCO3-  (extracellular)

3. carbonate hydro-lyase (carbon-dioxide-forming), EC 4.2.1.1
   CO2 + H2O → H+ + HCO3-  (cytosol)
   Genes: CA12 or CA2 or CA9 or CA14 or CA6 or CA1 or NAE1 or CA3 or CA4 or CA7 or CA5B or CA5A or CA8

4. MAR08749
   H+ + HCO3- ⇌ carbonate  (cytosol)

5. carbonate hydro-lyase (carbon-dioxide-forming), EC 4.2.1.1
   CO2 + H2O ⇌ carbonate  (cytosol)
   Genes: CA12 or CA2 or CA9 or CA14 or CA6 or CA1 or NAE1 or CA3 or CA4 or CA7 or CA5B or CA5A or CA8
   Evidence: PMID 10938543, 11493685, 12713833, 12747791, 14640555, 17259996, 17504134, 17826101, 7011879, 7672338

6. hydrogen-peroxide:hydrogen-peroxide oxidoreductase, EC 1.11.1.6
   2 H2O2 → 2 H2O + O2  (peroxisome)
   Genes: CAT or ABTB2
   Evidence: PMID 12054464, 1657986

7. methanol:hydrogen-peroxide oxidoreductase, EC 1.11.1.6, 1.11.1.7
   H2O2 + methanol → formaldehyde + 2 H2O  (cytosol)
   Genes: PRDX6 or CAT or PXDN or LPO
   Evidence: PMID 12054464

8. methanol:NAD+ oxidoreductase, EC 1.1.1.244
   methanol + NAD+ → formaldehyde + H+ + NADH  (cytosol)
   Genes: ADHFE1 or ADH6 or PTGR3 or ADH7 or ADH5 or ADH4 or ADH1C

9. MAR05127
   NH4+ ⇌ H+ + NH3  (cytosol)

10. MAR05128
   NH4+ ⇌ H+ + NH3  (extracellular)

11. Triphosphate phosphohydrolase, EC 3.6.1.25
   H2O + triphosphate → H+ + Pi + PPi  (cytosol)
   Evidence: PMID 11278456

12. diphosphate phosphohydrolase
   H2O + PPi → H+ + 2 Pi  (nucleus)
   Genes: LHPP or PPA2 or PRUNE1 or PPA1

13. Triphosphate phosphohydrolase
   H2O + triphosphate → H+ + Pi + PPi  (mitochondria)

14. MAR08750
   H+ + HCO3- ⇌ carbonate  (mitochondria)

15. carbonate hydro-lyase (carbon-dioxide-forming), EC 4.2.1.1
   CO2 + H2O ⇌ carbonate  (mitochondria)
   Genes: CA5B or CA5A or CA3 or CA1 or CA8 or CA14 or CA7

16. MAR08752, EC 1.11.1.7, 1.11.1.8, 1.11.2.2
   H2O2 + methanol → formaldehyde + 2 H2O  (lysosome)
   Genes: MPO or TPO or PRDX6 or LPO

17. Ferredoxin:NADP+ oxidoreductase, EC 1.18.1.2
   H+ + NADP+ + 2 reduced ferredoxin ⇌ NADPH + 2 oxidized ferredoxin  (mitochondria)
   Genes: FDXR

18. Thioredoxin (Ubiquinone 10) Reductase (NADPH), EC 1.8.1.9
   H+ + NADPH + ubiquinone → NADP+ + ubiquinol  (cytosol)
   Genes: TXNRD1
   Evidence: PMID 12435734, 8577704, 8999974

19. Thioredoxin (Ubiquinone 10) Reductase (NADH), EC 1.8.1.9
   H+ + NADH + ubiquinone → NAD+ + ubiquinol  (cytosol)
   Genes: TXNRD1
   Evidence: PMID 12435734, 8577704, 8999974

20. Steroyl Coenzyme A, Hydrogen-Donor:Oxygen Oxidoreductase Polyunsaturated Fatty Acid Biosynthesis, EC 1.14.19.1
   2 ferrocytochrome B5 + 2 H+ + O2 + palmitoyl-CoA → 2 ferricytochrome B5 + 2 H2O + palmitoleoyl-CoA  (cytosol)
   Genes: SCD or SCD5
   Evidence: PMID 15907797, 17530838, 18286258

21. Steroyl Coenzyme A, Hydrogen-Donor:Oxygen Oxidoreductase Polyunsaturated Fatty Acid Biosynthesis, EC 1.14.19.1
   2 ferrocytochrome B5 + 2 H+ + O2 + stearoyl-CoA → 2 ferricytochrome B5 + 2 H2O + oleoyl-CoA  (cytosol)
   Genes: SCD or SCD5
   Evidence: PMID 15907797, 17530838, 18286258

22. 2-Amino-4-Hydroxy-6- (Erythro-1, 2, 3-Trihydroxypropyl) Dihydropteridine Triphosphate Phosphohydrolase (Alkaline Optimum), EC 3.1.3.1
   3 H2O + 6-[(1S,2R)-1,2-dihydroxy-3-triphosphooxypropyl]-7,8-dihydropterin ⇌ dihydroneopterin + 2 H+ + 3 Pi  (extracellular)
   Genes: ALPL
   Evidence: PMID 1730777

23. 3, 4-Dihydroxymandelaldehyde:NAD+ Oxidoreductase Tyrosine Metabolism, EC 1.2.1.5
   H2O + NAD+ + 3,4-dihydroxymandelaldehyde ⇌ 2 H+ + NADH + 3,4-dihydroxymandelate  (mitochondria)
   Genes: ALDH3B1 or ALDH3A1 or ALDH1A3
   Evidence: PMID 10424772, 11958479, 3466164

24. 3, 4-Dihydroxymandelaldehyde:NADP+ Oxidoreductase Tyrosine Metabolism, EC 1.2.1.5
   H2O + NADP+ + 3,4-dihydroxymandelaldehyde → 2 H+ + NADPH + 3,4-dihydroxymandelate  (mitochondria)
   Genes: ALDH3B1 or ALDH3A1 or ALDH1A3
   Evidence: PMID 11790142, 12604221

25. 3-Methoxy-4-Hydroxyphenylacetaldehyde:NAD+ Oxidoreductase Tyrosine Metabolism, EC 1.2.1.5
   H2O + NAD+ + 3-methoxy-4-hydroxyphenylacetaldehyde ⇌ 2 H+ + NADH + homovanillate  (mitochondria)
   Genes: ALDH3B1 or ALDH3A1 or ALDH1A3
   Evidence: PMID 17379813, 18621017

26. 3-Methoxy-4-Hydroxyphenylacetaldehyde:NADP+ Oxidoreductase Tyrosine Metabolism, EC 1.2.1.5
   H2O + NADP+ + 3-methoxy-4-hydroxyphenylacetaldehyde → 2 H+ + NADPH + homovanillate  (mitochondria)
   Genes: ALDH3B1 or ALDH3A1 or ALDH1A3
   Evidence: PMID 1898068

27. 3-Methoxy-4-Hydroxyphenylglycolaldehyde:NAD+ Oxidoreductase Tyrosine Metabolism, EC 1.2.1.5
   H2O + NAD+ + 3-methoxy-4-hydroxyphenylglycolaldehyde ⇌ 2 H+ + NADH + vanillylmandelate  (mitochondria)
   Genes: ALDH3B1 or ALDH3A1 or ALDH1A3
   Evidence: PMID 17379813, 18621017

28. 3-Methoxy-4-Hydroxyphenylglycolaldehyde:NADP+ Oxidoreductase Tyrosine Metabolism, EC 1.2.1.5
   H2O + NADP+ + 3-methoxy-4-hydroxyphenylglycolaldehyde → 2 H+ + NADPH + vanillylmandelate  (mitochondria)
   Genes: ALDH3B1 or ALDH3A1 or ALDH1A3
   Evidence: PMID 17379813, 18621017

29. Uroporphyrinogen I Carboxy-Lyase, EC 4.1.1.37
   4 H+ + uroporphyrinogen I ⇌ 4 CO2 + coproporphyrinogen I  (extracellular)
   Genes: UROD
   Evidence: PMID 17360334

30. Sterol O-Acyltransferase, EC 2.3.1.26
   cholesterol + (2E)-hexadecenoyl-CoA → cholesterol-ester-palmn + CoA  (endoplasmic reticulum)
   Genes: SOAT1 or SOAT2
   Evidence: PMID 2760547, 7822296, 9242919

31. Glycerol-3-Phosphate 1-O-Acyltransferase, EC 2.3.1.15
   sn-glycerol-3-phosphate + (2E)-hexadecenoyl-CoA → 1-acylglycerol-3P-palmn + CoA  (cytosol)
   Genes: GPAT4
   Evidence: PMID 12573444, 17170135, 17389595

32. D-Galactosyl-N-Acetyl-D-Galactosaminyl- (N-Acetylneuraminyl)-D- Galactosyl-D-Glucosylceramide Galactohydrolase, EC 3.2.1.23
   H2O + GM1 → galactose + GM2  (extracellular)
   Genes: GLB1
   Evidence: PMID 12133002, 4475632, 5810070

33. Acyl-CoA Oxidase, EC 1.3.3.6
   butyryl-CoA + ubiquinone → crotonyl-CoA + ubiquinol  (mitochondria)
   Genes: ACOX3 or ACOX1
   Evidence: PMID 17603022, 1774065, 3597357, 6240978, 7876265

34. Long-Chain-Acyl Coenzyme A Dehydrogenase, EC 2.3.1.86
   gamma-linolenoyl-CoA + 4 H+ + 2 malonyl-CoA + 2 NADPH + 2 O2 → 4 CO2 + 2 CoA + dihomo-gamma-linolenoyl-CoA + 2 H2O + 2 NADP+  (endoplasmic reticulum)

35. Dihydrolipoyl Dehydrogenase, EC 1.8.1.4
   H+ + H2O2 + thiocyanate ⇌ H2O + hypothiocyanite  (extracellular)
   Genes: LPO
   Evidence: PMID 11013238, 9665099

36. Dihydrolipoyl Dehydrogenase, EC 1.8.1.4
   H+ + H2O2 + thiocyanate ⇌ H2O + hypothiocyanite  (lysosome)
   Genes: MPO or PRDX6
   Evidence: PMID 11013238, 9665099

37. Dihydrolipoyl Dehydrogenase, EC 1.8.1.4
   H+ + H2O2 + thiocyanate ⇌ H2O + hypothiocyanite  (mitochondria)
   Genes: BCKDHB or DLD or BCKDHA
   Evidence: PMID 11013238, 9665099

38. Dihydrolipoyl Dehydrogenase, EC 1.8.1.4
   H+ + H2O2 + thiocyanate ⇌ H2O + hypothiocyanite  (nucleus)
   Genes: MPO
   Evidence: PMID 11013238, 9665099

39. MAR02639
   H2O + beta-casomorphin ⇌ isoleucine + beta-casomorphin (1-6)  (extracellular)
   Genes: ACE2
   Evidence: PMID 10969042, 11815627

40. MAR02641, EC 3.1.6.2
   H2O + neocasomorphin ⇌ isoleucine + neocasomorphin (1-5)  (extracellular)
   Genes: ACE2
   Evidence: PMID 10969042, 11815627

41. MAR02643
   H2O + apelin-13 ⇌ phenylalanine + apelin-(1-12)  (extracellular)
   Genes: ACE2
   Evidence: PMID 10969042, 11384769, 11815627

42. Chymase, EC 3.4.21.39
   2 H2O + kinetensin ⇌ leucine + phenylalanine + kinetensin 1-7  (extracellular)
   Genes: CMA1
   Evidence: PMID 1800960

43. Carboxypeptidase A, EC 3.4.17.1
   H2O + kinetensin ⇌ leucine + kinetensin 1-8  (extracellular)
   Genes: CPA1 or CPA6
   Evidence: PMID 1800960

44. Carboxypeptidase A, EC 3.4.17.1
   H2O + neuromedin N ⇌ leucine + neuromedin N(1-4)  (extracellular)
   Genes: CPA1 or CPA6
   Evidence: PMID 1309362

45. Peroxidase, EC 1.11.1.7
   3 H2O2 + 2 Cyanosulfurous Acid Anion → 6 H+ + 2 H2O + 2 sulfite + 2 Cyanate  (cytosol)
   Genes: TPO or PRDX6
   Evidence: PMID 11013238

46. Peroxidase, EC 1.11.1.7
   3 H2O2 + 2 Cyanosulfurous Acid Anion → 6 H+ + 2 H2O + 2 sulfite + 2 Cyanate  (extracellular)
   Genes: LPO
   Evidence: PMID 11013238

47. Peroxidase, EC 1.11.1.7
   3 H2O2 + 2 Cyanosulfurous Acid Anion → 6 H+ + 2 H2O + 2 sulfite + 2 Cyanate  (lysosome)
   Genes: MPO or PRDX6
   Evidence: PMID 11013238

48. Peroxidase, EC 1.11.1.7
   3 H2O2 + 2 Cyanosulfurous Acid Anion → 6 H+ + 2 H2O + 2 sulfite + 2 Cyanate  (nucleus)
   Genes: MPO
   Evidence: PMID 11013238

49. Neurolysin, EC 3.4.24.16
   H2O + neurotensin ⇌ neurotensin 1-10 + neurotensin 11-13  (mitochondria)
   Genes: NLN
   Evidence: PMID 11284698, 8869556, 9257187

50. Thimet Oligopeptidase, EC 3.4.24.15
   2 H2O + Dynorphin B ⇌ dynorphin A-(1-5) + Dynorphin B (10-13) + Dynorphin B (6-9)  (cytosol)
   Evidence: PMID 11284698, 8373360

51. 2',3'-Cyclic-Nucleotide 3'-Phosphodiesterase, EC 3.1.4.37
   H2O + 2,3-cyclic-UMP ⇌ H+ + 3-UMP  (extracellular)
   Genes: CNP
   Evidence: PMID 12225906

52. Steroid 21-Monooxygenase, EC 1.14.99.10
   H+ + NADH + O2 + allopregnanolone → H2O + NAD+ + 21-hydroxyallopregnanolone  (endoplasmic reticulum)
   Genes: CYP21A2
   Evidence: PMID 12376740

53. MAR03039
   H+ + NADH + O2 + 8-Dehydrocholesterol → H2O + NAD+ + 27Alpha-Hydroxy-8-Dehydrocholesterol  (cytosol)
   Evidence: PMID 11254748, 12581873

54. MAR03040
   H+ + NADH + O2 + 8-Dehydrocholesterol → H2O + NAD+ + 27Alpha-Hydroxy-8-Dehydrocholesterol  (mitochondria)
   Genes: CYP27A1
   Evidence: PMID 11254748, 12581873

55. Tripeptidyl-Peptidase I, EC 3.4.14.9
   H2O + neuromedin B ⇌ neuromedin B(1-3) + neuromedin B(4-10)  (lysosome)
   Genes: TPP1
   Evidence: PMID 12038963

56. Glucuronosyltransferase, EC 2.4.1.17
   UDP-glucuronate + 3-carboxy-alpha-chromanol → UDP + alpha-CEHC-glucuronide  (endoplasmic reticulum)
   Genes: UGT2B4 or UGT1A6 or UGT1A1
   Evidence: PMID 10191290

57. Glucuronosyltransferase, EC 2.4.1.17
   UDP-glucuronate + gamma-carboxyethyl-hydroxychroman → UDP + gamma-CEHC-glucuronide  (endoplasmic reticulum)
   Genes: UGT2B4 or UGT1A6 or UGT1A1
   Evidence: PMID 10191290

58. MAR03126, EC 2.5.1.18
   H2O + 5-Ht-Moduline ⇌ L-Leucyl-L-Serine + L-Alanyl-L-Leucine  (cytosol)
   Evidence: PMID 10440096

59. Peptidyl-Dipeptidase A, EC 3.4.15.1
   H2O + N-acetyl-seryl-aspartyl-lysyl-proline ⇌ N-acetyl-seryl-aspartate + lysyl-proline  (extracellular)
   Genes: ACE2 or ACE
   Evidence: PMID 11244003

60. Quinine 3-Monooxygenase, EC 1.14.13.67
   H+ + NADPH + O2 + Diazepam → formaldehyde + H2O + NADP+ + Nordazepam  (cytosol)
   Evidence: PMID 9586962

61. Quinine 3-Monooxygenase, EC 1.14.13.67
   H+ + NADPH + O2 + Diazepam → H2O + NADP+ + formaldehyde + Nordazepam  (endoplasmic reticulum)
   Genes: CYP3A4
   Evidence: PMID 9586962

62. Peroxidase, EC 1.11.1.7
   chloride + H+ + H2O2 ⇌ H2O + hypochlorite  (extracellular)
   Genes: LPO
   Evidence: PMID 10753880

63. Peroxidase, EC 1.11.1.7
   H+ + nitrite + hypochlorite ⇌ H2O + nitryl-chloride  (extracellular)
   Genes: LPO
   Evidence: PMID 9450756

64. Peroxidase, EC 1.11.1.7
   H+ + H2O2 + chloride ⇌ H2O + hypochlorite  (lysosome)
   Genes: MPO or PRDX6
   Evidence: PMID 10753880

65. Peroxidase, EC 1.11.1.7
   H+ + hypochlorite + nitrite ⇌ H2O + nitryl-chloride  (lysosome)
   Genes: MPO or PRDX6
   Evidence: PMID 9450756

66. Peroxidase, EC 1.11.1.7
   H+ + H2O2 + chloride ⇌ H2O + hypochlorite  (nucleus)
   Genes: MPO
   Evidence: PMID 10753880

67. Peroxidase, EC 1.11.1.7
   H+ + hypochlorite + nitrite ⇌ H2O + nitryl-chloride  (nucleus)
   Genes: MPO
   Evidence: PMID 9450756

68. Beta-Glucuronidase, EC 3.2.1.31
   H2O + gamma-CEHC-glucuronide ⇌ H+ + glucuronate + gamma-carboxyethyl-hydroxychroman  (extracellular)
   Genes: KL
   Evidence: PMID 10191290

69. Beta-Glucuronidase, EC 3.2.1.31
   H2O + alpha-CEHC-glucuronide ⇌ H+ + glucuronate + 3-carboxy-alpha-chromanol  (extracellular)
   Genes: KL
   Evidence: PMID 10191290, 10690708, 11087858, 11818531

70. Beta-Glucuronidase, EC 3.2.1.31
   H2O + gamma-CEHC-glucuronide ⇌ glucuronate + H+ + gamma-carboxyethyl-hydroxychroman  (lysosome)
   Genes: GUSB
   Evidence: PMID 10191290

71. Beta-Glucuronidase, EC 3.2.1.31
   H2O + alpha-CEHC-glucuronide ⇌ glucuronate + H+ + 3-carboxy-alpha-chromanol  (lysosome)
   Genes: GUSB
   Evidence: PMID 10191290, 10690708, 11087858, 11818531

72. Glucuronosyltransferase, EC 2.4.1.17
   UDP-glucuronate + 2-Hydroxyamino-3,8-Dimethylimidazo[4,5-F]Quinoxaline → H+ + UDP + 2-Hydroxyamino-Meiqx-N2-(Beta-1-Glucosiduronyl)-2-Hydroxyamino-3,8-Dimethylimidazo[4,5-F]Quinoxaline  (cytosol)
   Genes: UGT1A1
   Evidence: PMID 10537291

73. Glucuronosyltransferase, EC 2.4.1.17
   UDP-glucuronate + 2-Hydroxyamino-3,8-Dimethylimidazo[4,5-F]Quinoxaline → H+ + UDP + 2-Hydroxyamino-Meiqx-N2-(Beta-1-Glucosiduronyl)-2-Hydroxyamino-3,8-Dimethylimidazo[4,5-F]Quinoxaline  (endoplasmic reticulum)
   Genes: UGT2B4 or UGT1A6 or UGT1A1
   Evidence: PMID 10537291

74. MAR03261
   3 DHA + 5 H+ + 5 O2- → 3 10-peroxy-docosahexaenoate + 4 H2O  (cytosol)
   Evidence: PMID 10694406

75. MAR03914, EC 1.14.13.30
   3-(Methylthio)Propionate ⇌ Methanethiol + Acrylate  (cytosol)
   Evidence: PMID 479166

76. P-Cresol Sulfate Formation from P-Cresol
   PAPS + P-Cresol → PAP + P-Cresol Sulfate  (cytosol)
   Genes: SULT1A1
   Evidence: PMID 19667173, 22306194

77. Indoxyl Formation from Indole
   H2O + NADP+ + Indole → 2 H+ + NADPH + Indoxyl  (cytosol)
   Genes: CYP2E1
   Evidence: PMID 11808865, 12064372, 21343587

78. Indoxyl Sulfate Formation from Indoxyl
   PAPS + Indoxyl → PAP + Indoxyl Sulfate  (cytosol)
   Genes: SULT1A1
   Evidence: PMID 11808865, 12064372, 21343587

79. Band Membrane Protein-Methyltransferase
   SAM + Band Membrane Protein (Universal, Erythrocyte --> 2.1,3,4.1) ⇌ H+ + SAH + Band Membrane Protein (Methylated, Universal, Erythrocyte -> 2.1,3,4.1)  (cytosol)
   Evidence: PMID 21749716

80. Oxaloacetate Decarboxylase
   H+ + OAA → CO2 + pyruvate  (cytosol)

81. Transport of De-Fuc Form of Pa6, Lysosomal
   de-Fuc form of PA6 (wo peptide linkage) [cytosol] ⇌ de-Fuc form of PA6 (wo peptide linkage) [lysosome]

82. MAR10070
   oxidized dithiothreitol + 3-hydroxy-2-methyl-3-phytyl-2,3-dihydronaphthoquinone → dithiothreitol + 2,3-epoxy-2,3-dihydro-2-methyl-3-phytyl-1,4-naphthoquinone  (cytosol)

83. 2-Deoxyuridine 5-Diphosphate:Oxidized-Thioredoxin 2-Oxidoreductase, EC 1.17.4.1
   dADP + H2O + oxidized thioredoxin → ADP + thioredoxin  (mitochondria)
   Genes: (RRM2B and TXN2 and RRM1 and RRM2) or (RRM2B and TXN and RRM1 and RRM2)
   Evidence: PMID 5553404, 5671058

84. NADPH:Oxidized-Thioredoxin Oxidoreductase, EC 1.8.1.9
   NADP+ + thioredoxin → H+ + NADPH + oxidized thioredoxin  (mitochondria)
   Genes: TXNRD2 or TXNRD1
   Evidence: PMID 5553404, 5671058

85. 2-Deoxyuridine 5-Diphosphate:Oxidized-Thioredoxin 2-Oxidoreductase, EC 1.17.4.1
   dGDP + H2O + oxidized thioredoxin → GDP + thioredoxin  (mitochondria)
   Genes: (RRM2B and TXN2 and RRM1 and RRM2) or (RRM2B and TXN and RRM1 and RRM2)
   Evidence: PMID 5553404, 5671058

Genes: CA12, CA2, CA9, CA14, CA6, CA1, NAE1, CA3, CA4, CA7, CA5B, CA5A, CA8, CAT, ABTB2, PRDX6, PXDN, LPO, ADHFE1, ADH6, PTGR3, ADH7, ADH5, ADH4, ADH1C, LHPP, PPA2, PRUNE1, PPA1, MPO, TPO, FDXR, TXNRD1, SCD, SCD5, ALPL, ALDH3B1, ALDH3A1, ALDH1A3, UROD, SOAT1, SOAT2, GPAT4, GLB1, RRM2B, TXN2, RRM1, RRM2, TXN, TXNRD2, ACOX3, ACOX1, BCKDHB, DLD, BCKDHA, ACE2, NLN, CNP, CYP21A2, CYP27A1, CMA1, CPA1, CPA6, TPP1, UGT2B4, UGT1A6, UGT1A1, ACE, CYP3A4, KL, GUSB, SULT1A1, CYP2E1